Galactose metabolism in Dermacoccus nishinomiyaensis
Subsystem of Dermacoccus_nishinomiyaensis (opencobra/cobratoolbox), a genome-scale metabolic model of Dermacoccus nishinomiyaensis. It holds 5 reactions and 5 genes.

- ATP + D-Galactose => H+ + ADP + (2R,3R,4S,5R,6R)-3,4,5-trihydroxy-6-(hydroxymethyl)oxan-2-yl phosphate in the cytosol. galactokinase, encoded by g.244937.CDS.409.
- H+ + UTP + (2R,3R,4S,5R,6R)-3,4,5-trihydroxy-6-(hydroxymethyl)oxan-2-yl phosphate <=> Diphosphate + UDP-D-galactose(2-) in the cytosol. galactose-1-phosphate uridylyltransferase (EC 2.7.7.10, 2.7.7.64), encoded by g.244937.CDS.867.
- UDPglucose <=> UDP-D-galactose(2-) in the cytosol. UDPglucose 4-epimerase (EC 5.1.3.2), encoded by g.244937.CDS.2329 or g.244937.CDS.673.
- (2R,3R,4S,5R,6R)-3,4,5-trihydroxy-6-(hydroxymethyl)oxan-2-yl phosphate + UDPglucose <=> D-Glucose 1-phosphate + UDP-D-galactose(2-) in the cytosol. UDPglucose--hexose-1-phosphate uridylyltransferase (EC 2.7.7.12), no gene assigned.
- H+ + UTP + D-Glucose 1-phosphate <=> Diphosphate + UDPglucose in the cytosol. UTP-glucose-1-phosphate uridylyltransferase, encoded by g.244937.CDS.2434.